A KEGG organism pathway
Organism: Staphylococcus parequorum (Prokaryotes > Bacteria > Bacilli > Staphylococcus)
Derived from the reference map by orthology, which does not show that the pathway is active here.
Only part of this genome's gene assignments is listed here.

Reaction sequence 1:
1) L-Serine => O-Acetyl-L-serine. L-Serine + Acetyl-CoA <=> O-Acetyl-L-serine + CoA (R00586, EC 2.3.1.30). Catalysed by serine O-acetyltransferase: cysE (AAA453_14210).
2) O-Acetyl-L-serine + Hydrogen sulfide => L-Cysteine. O-Acetyl-L-serine + Hydrogen sulfide <=> L-Cysteine + Acetate (R00897, EC 2.5.1.47). Catalysed by cysteine synthase: cysK (AAA453_14385).

Reaction sequence 2 (genes listed for only part of it):
1) D-Ribulose 5-phosphate + Formaldehyde <=> D-arabino-Hex-3-ulose 6-phosphate (R05338, EC 4.1.2.43). Catalysed by 3-hexulose-6-phosphate synthase: hxlA (AAA453_13685), hxlA (AAA453_14565).
2) D-arabino-Hex-3-ulose 6-phosphate <=> D-Fructose 6-phosphate. Reaction R05339.
3) D-Fructose 6-phosphate <=> D-Fructose 1,6-bisphosphate. ATP + D-Fructose 6-phosphate <=> ADP + D-Fructose 1,6-bisphosphate (R00756, EC 2.7.1.11). Catalysed by 6-phosphofructokinase 1: pfkA (AAA453_07665).
4) D-Fructose 1,6-bisphosphate <=> D-Glyceraldehyde 3-phosphate. Reaction R01068.

Further reactions:
- (2S,4S)-4-Hydroxy-2,3,4,5-tetrahydrodipicolinate => 2,3,4,5-Tetrahydrodipicolinate. 2,3,4,5-Tetrahydrodipicolinate + NAD+ + H2O <=> (2S,4S)-4-Hydroxy-2,3,4,5-tetrahydrodipicolinate + NADH + H+ (R04198, EC 1.17.1.8). Catalysed by 4-hydroxy-tetrahydrodipicolinate reductase: dapB (AAA453_09135).
- (2S,4S)-4-Hydroxy-2,3,4,5-tetrahydrodipicolinate => 2,3,4,5-Tetrahydrodipicolinate. 2,3,4,5-Tetrahydrodipicolinate + NADP+ + H2O <=> (2S,4S)-4-Hydroxy-2,3,4,5-tetrahydrodipicolinate + NADPH + H+ (R04199, EC 1.17.1.8). Catalysed by 4-hydroxy-tetrahydrodipicolinate reductase: dapB.
- 2,3,4,5-Tetrahydrodipicolinate => N-Acetyl-L-2-amino-6-oxopimelate. 2,3,4,5-Tetrahydrodipicolinate + Acetyl-CoA + H2O <=> N-Acetyl-L-2-amino-6-oxopimelate + CoA (R04364, EC 2.3.1.89). Catalysed by tetrahydrodipicolinate N-acetyltransferase: dapD (AAA453_09130).
- L-Cystathionine => L-Homocysteine. L-Cystathionine + H2O <=> L-Homocysteine + Ammonia + Pyruvate (R01286, EC 4.4.1.13). Catalysed by cysteine-S-conjugate beta-lyase: metC (AAA453_00835).
- L-Homocysteine => L-Methionine. 5-Methyltetrahydropteroyltri-L-glutamate + L-Homocysteine <=> Tetrahydropteroyltri-L-glutamate + L-Methionine (R04405, EC 2.1.1.14). Catalysed by 5-methyltetrahydropteroyltriglutamate--homocysteine methyltransferase: metE (AAA453_00845).
- 2-Dehydro-3-deoxy-D-arabino-heptonate 7-phosphate => 3-Dehydroquinate. 2-Dehydro-3-deoxy-D-arabino-heptonate 7-phosphate <=> 3-Dehydroquinate + Orthophosphate (R03083, EC 4.2.3.4). Catalysed by 3-dehydroquinate synthase: aroB (AAA453_08760).
- Glycerone phosphate <=> D-Glyceraldehyde 3-phosphate. D-Glyceraldehyde 3-phosphate <=> Glycerone phosphate (R01015, EC 5.3.1.1). Catalysed by triosephosphate isomerase (TIM): tpiA (AAA453_12625).
- D-Glyceraldehyde 3-phosphate <=> 3-Phospho-D-glyceroyl phosphate. D-Glyceraldehyde 3-phosphate + Orthophosphate + NAD+ <=> 3-Phospho-D-glyceroyl phosphate + NADH + H+ (R01061, EC 1.2.1.12). Catalysed by glyceraldehyde 3-phosphate dehydrogenase (phosphorylating): gap (AAA453_12635).
- Phosphoenolpyruvate => Pyruvate. ATP + Pyruvate <=> ADP + Phosphoenolpyruvate (R00200, EC 2.7.1.40). Catalysed by pyruvate kinase: pyk (AAA453_07670).
- L-Threonine => 2-Oxobutanoate. L-Threonine <=> 2-Oxobutanoate + Ammonia (R00996, EC 4.3.1.19). Catalysed by threonine dehydratase: ilvA (AAA453_06235).
- L-Methionine => S-Adenosyl-L-methionine. Orthophosphate + Diphosphate + S-Adenosyl-L-methionine <=> ATP + L-Methionine + H2O (R00177, EC 2.5.1.6). Catalysed by S-adenosylmethionine synthetase: metK (AAA453_07210).
- S-Adenosyl-L-homocysteine => S-Ribosyl-L-homocysteine. S-Adenosyl-L-homocysteine + H2O <=> S-Ribosyl-L-homocysteine + Adenine (R00194, EC 3.2.2.9). Catalysed by adenosylhomocysteine nucleosidase: mtnN (AAA453_08120).
- (R)-2-Methylmalate => 2-Methylmaleate. (R)-2-Methylmalate <=> 2-Methylmaleate + H2O (R03896, EC 4.2.1.35). Catalysed by 3-isopropylmalate/(R)-2-methylmalate dehydratase small subunit: leuD (AAA453_06240).
- 2-Methylmaleate => D-erythro-3-Methylmalate. 2-Methylmaleate + H2O <=> D-erythro-3-Methylmalate (R03898, EC 4.2.1.35). Catalysed by 3-isopropylmalate/(R)-2-methylmalate dehydratase small subunit: leuD.
- Isocitrate => 2-Oxoglutarate. Isocitrate + NADP+ <=> 2-Oxoglutarate + CO2 + NADPH + H+ (R00267, EC 1.1.1.42). Catalysed by isocitrate dehydrogenase: icd (AAA453_07685).
- alpha-Isopropylmalate => (2R,3S)-3-Isopropylmalate. (2R,3S)-3-Isopropylmalate <=> alpha-Isopropylmalate (R10170, EC 4.2.1.33). Catalysed by 3-isopropylmalate/(R)-2-methylmalate dehydratase small subunit: leuD.
- L-Glutamate => L-Glutamine. ATP + L-Glutamate + Ammonia <=> ADP + Orthophosphate + L-Glutamine (R00253, EC 6.3.1.2). Catalysed by glutamine synthetase: glnA (AAA453_09935).
- L-Serine => Pyruvate. L-Serine <=> Pyruvate + Ammonia (R00220, EC 4.3.1.19). Catalysed by threonine dehydratase: ilvA.
- O-Phospho-L-serine => L-Cysteine. O-Phospho-L-serine + Hydrogen sulfide <=> L-Cysteine + Orthophosphate (R07274, EC 2.5.1.47). Catalysed by cysteine synthase: cysK.

This pathway is Biosynthesis of amino acids - Staphylococcus parequorum.
KEGG pathway spak01230
Class: Pathway map

This map presents a modular architecture of the biosynthesis pathways of twenty amino acids, which may be viewed as consisting of the core part and its extensions. The core part is the KEGG module for conversion of three-carbon compounds from glyceraldehyde-3P to pyruvate, together with the pathways around serine and glycine. This KEGG module is the most conserved one in the KEGG MODULE database and is found in almost all the completely sequenced genomes. The extensions are the pathways containing the reaction modules RM001, RM033, RM032, and RM002 for biosynthesis of branched-chain amino acids (left) and basic amino acids (bottom), and the pathways for biosynthesis of histidine and aromatic amino acids (top right). It is interesting to note that the so-called essential amino acids that cannot be synthesized in human and other organisms generally appear in these extensions. Furthermore, the bottom extension of basic amino acids appears to be most divergent containing multiple pathways for lysine biosynthesis and multiple gene sets for arginine biosynthesis.

Modules complete in this genome:
- Cysteine biosynthesis, serine => cysteine (M00021)
- Formaldehyde assimilation, ribulose monophosphate pathway (M00345)
- Citrate cycle, first carbon oxidation, oxaloacetate => 2-oxoglutarate (M00010)
- Isoleucine biosynthesis, threonine => 2-oxobutanoate => isoleucine (M00570)
